A KEGG organism pathway
Organism: Rhizophagus irregularis (Eukaryotes > Fungi > Fungi incertae sedis > Mucoromycota)
The steps and any description are KEGG's general ones. This genome's genes are matched to them by orthology.

## Reactions
Malonyl-[acp] methyl ester => 3-Ketoglutaryl-[acp] methyl ester. Malonyl-[acp] methyl ester + Malonyl-[acyl-carrier protein] <=> 3-Ketoglutaryl-[acp] methyl ester + CO2 + Acyl-carrier protein (R10115, EC 2.3.1.179). Catalysed by 3-oxoacyl-[acyl-carrier-protein] synthase II: OCT59_008240.
Glutaryl-[acp] methyl ester => 3-Ketopimeloyl-[acp] methyl ester. Glutaryl-[acp] methyl ester + Malonyl-[acyl-carrier protein] <=> 3-Ketopimeloyl-[acp] methyl ester + CO2 + Acyl-carrier protein (R10119, EC 2.3.1.179). Catalysed by 3-oxoacyl-[acyl-carrier-protein] synthase II: OCT59_008240.
Riboflavin => FMN. ATP + Riboflavin <=> ADP + FMN (R00549, EC 2.7.1.26). Catalysed by riboflavin kinase: OCT59_023094.
Nicotinate D-ribonucleotide => Deamino-NAD+. ATP + Nicotinate D-ribonucleotide <=> Diphosphate + Deamino-NAD+ (R03005, EC 2.7.7.1, 2.7.7.18). Catalysed by nicotinamide mononucleotide adenylyltransferase: OCT59_027865.
Glycine => 5-Aminolevulinate. Succinyl-CoA + Glycine <=> 5-Aminolevulinate + CoA + CO2 (R00830, EC 2.3.1.37). Catalysed by 5-aminolevulinate synthase: OCT59_018458.
L-Gulono-1,4-lactone => Ascorbate. L-Gulono-1,4-lactone + Oxygen <=> Ascorbate + Hydrogen peroxide (R10053, EC 1.1.3.8). Catalysed by L-gulonolactone oxidase: OCT59_023130.
Thiamin monophosphate => Thiamine. Thiamin monophosphate + H2O <=> Thiamine + Orthophosphate (R02135, EC 3.1.3.1). Catalysed by alkaline phosphatase: OCT59_012222, OCT59_022989.
Orotidine 5'-phosphate => UMP. Orotidine 5'-phosphate <=> UMP + CO2 (R00965, EC 4.1.1.23). Catalysed by orotidine-5'-phosphate decarboxylase: OCT59_020374.
L-Valine <=> 3-Methyl-2-oxobutanoic acid. L-Valine + 2-Oxoglutarate <=> 3-Methyl-2-oxobutanoic acid + L-Glutamate (R01214, EC 2.6.1.42). Catalysed by branched-chain amino acid aminotransferase: OCT59_029754.
D-4'-Phosphopantothenate => (R)-4'-Phosphopantothenoyl-L-cysteine. ATP + D-4'-Phosphopantothenate + L-Cysteine <=> AMP + Diphosphate + (R)-4'-Phosphopantothenoyl-L-cysteine (R04230, EC 6.3.2.51). Catalysed by phosphopantothenate---cysteine ligase (ATP): OCT59_023026.
UMP <=> UDP. ATP + UMP <=> ADP + UDP (R00158, EC 2.7.4.14). Catalysed by UMP-CMP kinase: OCT59_022555.
gamma-L-Glutamyl-L-cysteine => Glutathione. ATP + gamma-L-Glutamyl-L-cysteine + Glycine <=> ADP + Orthophosphate + Glutathione (R00497, EC 6.3.2.3). Catalysed by glutathione synthase: OCT59_013521.
D-Ribose 5-phosphate + D-Glyceraldehyde 3-phosphate + L-Glutamine => Pyridoxal phosphate. D-Ribose 5-phosphate + D-Glyceraldehyde 3-phosphate + L-Glutamine <=> Pyridoxal phosphate + L-Glutamate + 3 H2O + Orthophosphate (R10089, EC 4.3.3.6). Catalysed by pyridoxal 5'-phosphate synthase pdxS subunit: OCT59_004382; pyridoxal 5'-phosphate synthase pdxT subunit: OCT59_006508.
7,8-Dihydroneopterin 3'-triphosphate => 7,8-Dihydroneopterin. 7,8-Dihydroneopterin 3'-triphosphate + 3 H2O <=> 7,8-Dihydroneopterin + 3 Orthophosphate (R04620, EC 3.1.3.1). Catalysed by alkaline phosphatase: OCT59_012222, OCT59_022989.
4-Amino-4-deoxychorismate => 4-Aminobenzoate. 4-Amino-4-deoxychorismate <=> 4-Aminobenzoate + Pyruvate (R05553, EC 4.1.3.38). Catalysed by 4-amino-4-deoxychorismate lyase: OCT59_017960.
Pyridoxal <=> Pyridoxal phosphate. Pyridoxal phosphate + H2O <=> Pyridoxal + Orthophosphate (R00173, EC 3.1.3.74). Catalysed by pyridoxal phosphate phosphatase PHOSPHO2: OCT59_021739.
Pyridoxine <=> Pyridoxine phosphate. Pyridoxine + Orthophosphate <=> Pyridoxine phosphate + H2O (R01911, EC 3.1.3.74). Catalysed by pyridoxal phosphate phosphatase PHOSPHO2: OCT59_021739.
L-Cysteine => [Enzyme]-S-sulfanylcysteine. [Enzyme]-cysteine + L-Cysteine <=> [Enzyme]-S-sulfanylcysteine + L-Alanine (R07460, EC 2.8.1.7). Catalysed by cysteine desulfurase: OCT59_030052.

The pathway described above: Biosynthesis of cofactors - Rhizophagus irregularis
KEGG pathway rie01240
Class: Pathway map

## Modules complete in this genome
Heme biosynthesis, animals and fungi, glycine => heme (M00868)
Pyridoxal phosphate biosynthesis, R5P + glyceraldehyde-3P + glutamine => pyridoxal-P (M00916)
